Pathway: Lysosome - Xanthomonas citri subsp. citri UI6
KEGG pathway xcj04142
Organism: Xanthomonas citri subsp. citri UI6 (Prokaryotes > Bacteria > other Gammaproteobacteria > Xanthomonas)
The steps and any description are KEGG's general ones. This genome's genes are matched to them by orthology.
Class: Cellular Processes > Transport and catabolism

[Genes]
* J158_01309: O-Glycosyl hydrolase [K01201; EC 3.2.1.45]
* J158_01446: Alpha-L-fucosidase [K01206; EC 3.2.1.51]
* J158_03237: Alpha-L-fucosidase [K01206; EC 3.2.1.51]
* J158_03239: N-acetyl-beta-hexosaminidase [K12373; EC 3.2.1.52]
* J158_03240: beta-mannosidase [K01192; EC 3.2.1.25]
* J158_04083: N-acetyl-beta-hexosaminidase [K01197; EC 3.2.1.35]
* J158_03256: asparaginase [K01444; EC 3.5.1.26]
